Lactobacillus sp. UMNPBX3 (Tjmoutinho/Lactobacillus): Glycerophospholipid metabolism
Organism: Lactobacillus sp. UMNPBX3
9 reactions and 6 genes.
The model file names no subsystems; reactions are grouped by the subsystem or pathway that their identifiers have in BiGG, VMH, KEGG or MetaCyc, so a group may be only a fragment of its pathway.

1. sn-Glycero-3-phosphocholine glycerophosphohydrolase (rxn00758_c), EC 3.1.4.2, 3.1.4.46
   H2O + Glycerophosphocholine -> H+ + Glycerol-3-phosphate + Choline  (cytosol)
   Genes: 2042044_._3_._peg_._720

2. sn-Glycerol-3-phosphate:NADP+ 2-oxidoreductase (rxn00612_c), EC 1.1.1.94
   NADP + Glycerol-3-phosphate <-> NADPH + H+ + Glycerone-phosphate  (cytosol)
   Genes: 2042044_._3_._peg_._474 or 2042044_._3_._peg_._474

3. sn-Glycerol-3-phosphate:NAD+ 2-oxidoreductase (rxn00611_c), EC 1.1.1.8, 1.1.1.94
   NAD + Glycerol-3-phosphate <-> NADH + H+ + Glycerone-phosphate  (cytosol)
   Genes: 2042044_._3_._peg_._474 or 2042044_._3_._peg_._474

4. Acyl-CoA:glycerone-phosphate O-acyltransferase (rxn05919_c), EC 2.3.1.42
   Glycerone-phosphate + Acyl-CoA <-> CoA + Acylglycerone phosphate  (cytosol)
   Genes: 2042044_._3_._peg_._1572

5. sn-Glycero-3-phosphoethanolamine glycerophosphohydrolase (rxn01073_c), EC 3.1.4.2, 3.1.4.46
   H2O + Glycerophosphoethanolamine <-> H+ + Glycerol-3-phosphate + Aminoethanol  (cytosol)
   Genes: 2042044_._3_._peg_._720

6. CTP:sn-glycerol-3-phosphate cytidylyltransferase (rxn00621_c), EC 2.7.7.39
   CTP + Glycerol-3-phosphate -> PPi + CDPglycerol  (cytosol)

7. ethanolamine ammonia-lyase (acetaldehyde-forming) (rxn00539_c), EC 4.3.1.7
   Aminoethanol <-> NH3 + Acetaldehyde  (cytosol)
   Genes: 2042044_._3_._peg_._1770

8. ATP:choline phosphotransferase (rxn00751_c), EC 2.7.1.32
   ATP + Choline <-> ADP + H+ + Phosphocholine  (cytosol)
   Genes: 2042044_._3_._peg_._1489

9. CTP:ethanolamine-phosphate cytidylyltransferase (rxn01479_c), EC 2.7.7.14
   CTP + Phosphoethanolamine <-> PPi + CDPethanolamine  (cytosol)
   Genes: 2042044_._3_._peg_._355